Cell Envelope Biosynthesis in an organism or community that the file does not name
Subsystem of A_muciniphila (behzadk/ParaGEM), a genome-scale metabolic model of an organism or community that the file does not name. It holds 109 reactions and 26 genes.
The model file names no subsystems; reactions are grouped by the subsystem or pathway that their identifiers have in BiGG, VMH, KEGG or MetaCyc, so a group may be only a fragment of its pathway.

1. 3-oxoacyl-[acyl-carrier-protein] reductase (n-C4:0), EC 1.1.1.100
   Acetoacetyl-ACP + H+ + Nicotinamide adenine dinucleotide phosphate - reduced <=> (3R)-3-Hydroxyacyl-[acyl-carrier protein] + Nicotinamide adenine dinucleotide phosphate  (cytosol)
   Genes: ACD04822_1

2. 3-hydroxyacyl-[acyl-carrier-protein] dehydratase (n-C4:0), EC 4.2.1.58
   (3R)-3-Hydroxyacyl-[acyl-carrier protein] => But-2-enoyl-[acyl-carrier protein] + H2O  (cytosol)

3. Enoyl-[acyl-carrier-protein] reductase (NADH) (n-C4:0), EC 2.3.1.-
   But-2-enoyl-[acyl-carrier protein] + H+ + Nicotinamide adenine dinucleotide - reduced => Butyryl-ACP (n-C4:0ACP) + Nicotinamide adenine dinucleotide  (cytosol)
   Genes: ACD05462_1

4. 3-oxoacyl-[acyl-carrier-protein] synthase (n-C6:0), EC 2.3.1.86
   Butyryl-ACP (n-C4:0ACP) + H+ + Malonyl-[acyl-carrier protein] => 3-Oxohexanoyl-[acyl-carrier protein] + Acyl carrier protein + CO2  (cytosol)
   Genes: ACD04467_1 or ACD05151_1 or ACD05216_1

5. 3-oxoacyl-[acyl-carrier-protein] reductase (n-C6:0), EC 2.3.1.86
   3-Oxohexanoyl-[acyl-carrier protein] + H+ + Nicotinamide adenine dinucleotide phosphate - reduced <=> (R)-3-Hydroxyhexanoyl-[acyl-carrier protein] + Nicotinamide adenine dinucleotide phosphate  (cytosol)
   Genes: ACD04822_1

6. 3-hydroxyacyl-[acyl-carrier-protein] dehydratase (n-C6:0), EC 4.2.1.59
   (R)-3-Hydroxyhexanoyl-[acyl-carrier protein] => H2O + Trans-Hex-2-enoyl-[acyl-carrier protein]  (cytosol)

7. Enoyl-[acyl-carrier-protein] reductase (NADH) (n-C6:0), EC 2.3.1.-
   H+ + Nicotinamide adenine dinucleotide - reduced + Trans-Hex-2-enoyl-[acyl-carrier protein] => Hexanoyl-ACP (n-C6:0ACP) + Nicotinamide adenine dinucleotide  (cytosol)
   Genes: ACD05462_1

8. 3-oxoacyl-[acyl-carrier-protein] synthase (n-C8:0), EC 2.3.1.86
   H+ + Hexanoyl-ACP (n-C6:0ACP) + Malonyl-[acyl-carrier protein] => 3-Oxooctanoyl-[acyl-carrier protein] + Acyl carrier protein + CO2  (cytosol)
   Genes: ACD04467_1 or ACD05151_1 or ACD05216_1

9. 3-oxoacyl-[acyl-carrier-protein] reductase (n-C8:0), EC 2.3.1.86
   3-Oxooctanoyl-[acyl-carrier protein] + H+ + Nicotinamide adenine dinucleotide phosphate - reduced <=> (R)-3-Hydroxyoctanoyl-[acyl-carrier protein] + Nicotinamide adenine dinucleotide phosphate  (cytosol)
   Genes: ACD04822_1

10. 3-hydroxyacyl-[acyl-carrier-protein] dehydratase (n-C8:0), EC 4.2.1.59
   (R)-3-Hydroxyoctanoyl-[acyl-carrier protein] => H2O + Trans-Oct-2-enoyl-[acyl-carrier protein]  (cytosol)

11. Enoyl-[acyl-carrier-protein] reductase (NADH) (n-C8:0), EC 2.3.1.-
   H+ + Nicotinamide adenine dinucleotide - reduced + Trans-Oct-2-enoyl-[acyl-carrier protein] => Nicotinamide adenine dinucleotide + Octanoyl-ACP (n-C8:0ACP)  (cytosol)
   Genes: ACD05462_1

12. 3-oxoacyl-[acyl-carrier-protein] synthase (n-C10:0), EC 2.3.1.86
   H+ + Malonyl-[acyl-carrier protein] + Octanoyl-ACP (n-C8:0ACP) => 3-Oxodecanoyl-[acyl-carrier protein] + Acyl carrier protein + CO2  (cytosol)
   Genes: ACD04467_1 or ACD05151_1 or ACD05216_1

13. 3-oxoacyl-[acyl-carrier-protein] reductase (n-C10:0), EC 2.3.1.86
   3-Oxodecanoyl-[acyl-carrier protein] + H+ + Nicotinamide adenine dinucleotide phosphate - reduced <=> (R)-3-Hydroxydecanoyl-[acyl-carrier protein] + Nicotinamide adenine dinucleotide phosphate  (cytosol)
   Genes: ACD04822_1

14. 3-hydroxyacyl-[acyl-carrier-protein] dehydratase (n-C10:0), EC 4.2.1.59
   (R)-3-Hydroxydecanoyl-[acyl-carrier protein] => H2O + Trans-Dec-2-enoyl-[acyl-carrier protein]  (cytosol)

15. Enoyl-[acyl-carrier-protein] reductase (NADH) (n-C10:0), EC 2.3.1.-
   H+ + Nicotinamide adenine dinucleotide - reduced + Trans-Dec-2-enoyl-[acyl-carrier protein] => Decanoyl-ACP (n-C10:0ACP) + Nicotinamide adenine dinucleotide  (cytosol)
   Genes: ACD05462_1

16. 3-oxoacyl-[acyl-carrier-protein] synthase (n-C12:0), EC 2.3.1.86
   Decanoyl-ACP (n-C10:0ACP) + H+ + Malonyl-[acyl-carrier protein] => 3-Oxododecanoyl-[acyl-carrier protein] + Acyl carrier protein + CO2  (cytosol)
   Genes: ACD04467_1 or ACD05151_1 or ACD05216_1

17. 3-oxoacyl-[acyl-carrier-protein] reductase (n-C12:0), EC 2.3.1.86
   3-Oxododecanoyl-[acyl-carrier protein] + H+ + Nicotinamide adenine dinucleotide phosphate - reduced <=> (R)-3-Hydroxydodecanoyl-[acyl-carrier protein] + Nicotinamide adenine dinucleotide phosphate  (cytosol)
   Genes: ACD04822_1

18. 3-hydroxyacyl-[acyl-carrier-protein] dehydratase (n-C12:0), EC 4.2.1.59
   (R)-3-Hydroxydodecanoyl-[acyl-carrier protein] => H2O + Trans-Dodec-2-enoyl-[acyl-carrier protein]  (cytosol)

19. Enoyl-[acyl-carrier-protein] reductase (NADH) (n-C12:0), EC 2.3.1.-
   H+ + Nicotinamide adenine dinucleotide - reduced + Trans-Dodec-2-enoyl-[acyl-carrier protein] => Dodecanoyl-ACP (n-C12:0ACP) + Nicotinamide adenine dinucleotide  (cytosol)
   Genes: ACD05462_1

20. 3-oxoacyl-[acyl-carrier-protein] synthase (n-C14:0), EC 2.3.1.86
   Dodecanoyl-ACP (n-C12:0ACP) + H+ + Malonyl-[acyl-carrier protein] => 3-Oxotetradecanoyl-[acyl-carrier protein] + Acyl carrier protein + CO2  (cytosol)
   Genes: ACD04467_1 or ACD05151_1 or ACD05216_1

21. 3-oxoacyl-[acyl-carrier-protein] reductase (n-C14:0), EC 2.3.1.86
   3-Oxotetradecanoyl-[acyl-carrier protein] + H+ + Nicotinamide adenine dinucleotide phosphate - reduced <=> (R)-3-Hydroxytetradecanoyl-[acyl-carrier protein] + Nicotinamide adenine dinucleotide phosphate  (cytosol)
   Genes: ACD04822_1

22. 3-hydroxyacyl-[acyl-carrier-protein] dehydratase (n-C14:0), EC 4.2.1.59
   (R)-3-Hydroxytetradecanoyl-[acyl-carrier protein] => H2O + Trans-Tetradec-2-enoyl-[acyl-carrier protein]  (cytosol)

23. Enoyl-[acyl-carrier-protein] reductase (NADH) (n-C14:0), EC 2.3.1.-
   H+ + Nicotinamide adenine dinucleotide - reduced + Trans-Tetradec-2-enoyl-[acyl-carrier protein] => Myristoyl-ACP (n-C14:0ACP) + Nicotinamide adenine dinucleotide  (cytosol)
   Genes: ACD05462_1

24. 3-oxoacyl-[acyl-carrier-protein] synthase (n-C16:0), EC 2.3.1.86
   H+ + Malonyl-[acyl-carrier protein] + Myristoyl-ACP (n-C14:0ACP) => 3-Oxohexadecanoyl-[acyl-carrier protein] + Acyl carrier protein + CO2  (cytosol)
   Genes: ACD04467_1 or ACD05151_1 or ACD05216_1

25. 3-oxoacyl-[acyl-carrier-protein] reductase (n-C16:0), EC 2.3.1.86
   3-Oxohexadecanoyl-[acyl-carrier protein] + H+ + Nicotinamide adenine dinucleotide phosphate - reduced <=> R-3-hydroxypalmitoyl-[acyl-carrier protein] + Nicotinamide adenine dinucleotide phosphate  (cytosol)
   Genes: ACD04822_1

26. 3-hydroxyacyl-[acyl-carrier-protein] dehydratase (n-C16:0), EC 4.2.1.59
   R-3-hydroxypalmitoyl-[acyl-carrier protein] => H2O + Trans-Hexadec-2-enoyl-[acyl-carrier protein]  (cytosol)

27. Enoyl-[acyl-carrier-protein] reductase (NADH) (n-C16:0), EC 1.3.1.9
   H+ + Nicotinamide adenine dinucleotide - reduced + Trans-Hexadec-2-enoyl-[acyl-carrier protein] => Nicotinamide adenine dinucleotide + Palmitoyl-ACP (n-C16:0ACP)  (cytosol)
   Genes: ACD05462_1

28. 3-oxoacyl-[acyl-carrier-protein] synthase (n-C18:0), EC 2.3.1.41
   H+ + Malonyl-[acyl-carrier protein] + Palmitoyl-ACP (n-C16:0ACP) => 3-Oxooctadecanoyl-[acyl-carrier protein] + Acyl carrier protein + CO2  (cytosol)
   Genes: ACD04467_1 or ACD05151_1 or ACD05216_1

29. 3-oxoacyl-[acyl-carrier-protein] reductase (n-C18:0), EC 1.1.1.100
   3-Oxooctadecanoyl-[acyl-carrier protein] + H+ + Nicotinamide adenine dinucleotide phosphate - reduced <=> (R)-3-Hydroxyoctadecanoyl-[acyl-carrier protein] + Nicotinamide adenine dinucleotide phosphate  (cytosol)
   Genes: ACD04822_1

30. 3-hydroxyacyl-[acyl-carrier-protein] dehydratase (n-C18:0), EC 4.2.1.61
   (R)-3-Hydroxyoctadecanoyl-[acyl-carrier protein] => H2O + Trans-octadec-2-enoyl-[acyl-carrier protein]  (cytosol)

31. Enoyl-[acyl-carrier-protein] reductase (NADH) (n-C18:0), EC 1.3.1.9
   H+ + Nicotinamide adenine dinucleotide - reduced + Trans-octadec-2-enoyl-[acyl-carrier protein] => Nicotinamide adenine dinucleotide + Octadecanoyl-ACP (n-C18:0ACP)  (cytosol)
   Genes: ACD05462_1

32. Enoyl-[acyl-carrier-protein] reductase (NADPH) (n-C18:0), EC 1.3.1.10
   H+ + Nicotinamide adenine dinucleotide phosphate - reduced + Trans-octadec-2-enoyl-[acyl-carrier protein] => Nicotinamide adenine dinucleotide phosphate + Octadecanoyl-ACP (n-C18:0ACP)  (cytosol)
   Genes: ACD05462_1

33. Acyl-[acyl-carrier-protein] synthetase (n-C14:0), EC 6.2.1.20
   Acyl carrier protein + ATP + Tetradecanoate (n-C14:0) => AMP + Myristoyl-ACP (n-C14:0ACP) + Diphosphate  (cytosol)
   Genes: ACD04432_1 or ACD05538_1

34. Acyl-[acyl-carrier-protein] synthetase  (n-C14:1), EC 6.2.1.20
   Acyl carrier protein + ATP + Tetradecenoate (n-C14:1) => AMP + Diphosphate + Cis-tetradec-7-enoyl-[acyl-carrier protein] (n-C14:1)  (cytosol)
   Genes: ACD04432_1 or ACD05538_1

35. 3-oxoacyl-[acyl-carrier-protein] synthase (n-C16:1), EC 2.3.1.41
   H+ + Malonyl-[acyl-carrier protein] + Cis-tetradec-7-enoyl-[acyl-carrier protein] (n-C14:1) => 3-oxo-cis-palm-9-eoyl-[acyl-carrier protein] + Acyl carrier protein + CO2  (cytosol)
   Genes: ACD04467_1 or ACD05151_1 or ACD05216_1

36. 3-oxoacyl-[acyl-carrier-protein] reductase (n-C16:1), EC 1.1.1.100
   3-oxo-cis-palm-9-eoyl-[acyl-carrier protein] + H+ + Nicotinamide adenine dinucleotide phosphate - reduced => (R)-3-hydroxy-cis-palm-9-eoyl-[acyl-carrier protein] + Nicotinamide adenine dinucleotide phosphate  (cytosol)
   Genes: ACD04822_1

37. 3-hydroxyacyl-[acyl-carrier-protein] dehydratase (n-C16:1), EC 4.2.1.61
   (R)-3-hydroxy-cis-palm-9-eoyl-[acyl-carrier protein] => H2O + Trans-3-cis-9-palmitoleoyl-[acyl-carrier protein]  (cytosol)

38. Enoyl-[acyl-carrier-protein] reductase (NADH) (n-C16:1), EC 1.3.1.9
   H+ + Nicotinamide adenine dinucleotide - reduced + Trans-3-cis-9-palmitoleoyl-[acyl-carrier protein] => Cis-hexadec-9-enoyl-[acyl-carrier protein] (n-C16:1) + Nicotinamide adenine dinucleotide  (cytosol)
   Genes: ACD05462_1

39. 3-oxoacyl-[acyl-carrier-protein] synthase (n-C18:1), EC 2.3.1.179
   H+ + Cis-hexadec-9-enoyl-[acyl-carrier protein] (n-C16:1) + Malonyl-[acyl-carrier protein] => 3-oxo-cis-vacc-11-enoyl-[acyl-carrier protein] + Acyl carrier protein + CO2  (cytosol)
   Genes: ACD04467_1 or ACD05151_1

40. 3-oxoacyl-[acyl-carrier-protein] reductase (n-C18:1), EC 1.1.1.100
   3-oxo-cis-vacc-11-enoyl-[acyl-carrier protein] + H+ + Nicotinamide adenine dinucleotide phosphate - reduced => (R)-3-hydroxy-cis-vacc-11-enoyl-[acyl-carrier protein] + Nicotinamide adenine dinucleotide phosphate  (cytosol)
   Genes: ACD04822_1

41. 3-hydroxyacyl-[acyl-carrier-protein] dehydratase (n-C18:1), EC 4.2.1.61
   (R)-3-hydroxy-cis-vacc-11-enoyl-[acyl-carrier protein] => H2O + Trans-3-cis-11-vacceoyl-[acyl-carrier protein]  (cytosol)

42. Enoyl-[acyl-carrier-protein] reductase (NADH) (n-C18:1), EC 1.3.1.9
   H+ + Nicotinamide adenine dinucleotide - reduced + Trans-3-cis-11-vacceoyl-[acyl-carrier protein] => Nicotinamide adenine dinucleotide + Cis-octadec-11-enoyl-[acyl-carrier protein] (n-C18:1)  (cytosol)
   Genes: ACD05462_1

43. Enoyl-[acyl-carrier-protein] reductase (NADPH) (n-C18:1), EC 1.3.1.10
   H+ + Nicotinamide adenine dinucleotide phosphate - reduced + Trans-3-cis-11-vacceoyl-[acyl-carrier protein] => Nicotinamide adenine dinucleotide phosphate + Cis-octadec-11-enoyl-[acyl-carrier protein] (n-C18:1)  (cytosol)
   Genes: ACD05462_1

44. Acyl-[acyl-carrier-protein] synthetase  (n-C16:0), EC 6.2.1.20
   Acyl carrier protein + ATP + Hexadecanoate (n-C16:0) => AMP + Palmitoyl-ACP (n-C16:0ACP) + Diphosphate  (cytosol)
   Genes: ACD04432_1 or ACD05538_1

45. Acyl-[acyl-carrier-protein] synthetase  (n-C16:1)
   Acyl carrier protein + ATP + Hexadecenoate (n-C16:1) => AMP + Cis-hexadec-9-enoyl-[acyl-carrier protein] (n-C16:1) + Diphosphate  (cytosol)
   Genes: ACD04432_1 or ACD05538_1

46. Acyl-[acyl-carrier-protein] synthetase  (n-C18:1)
   Acyl carrier protein + ATP + Octadecenoate (n-C18:1) => AMP + Cis-octadec-11-enoyl-[acyl-carrier protein] (n-C18:1) + Diphosphate  (cytosol)
   Genes: ACD04432_1 or ACD05538_1

47. Acyl-[acyl-carrier-protein] synthetase  (n-C18:0), EC 6.2.1.20
   Acyl carrier protein + ATP + Octadecanoate (n-C18:0) => AMP + Octadecanoyl-ACP (n-C18:0ACP) + Diphosphate  (cytosol)
   Genes: ACD04432_1 or ACD05538_1

48. Acyl-[acyl-carrier-protein] synthetase  (n-C12:0), EC 6.2.1.
   Acyl carrier protein + ATP + Dodecanoate (n-C12:0) => AMP + Dodecanoyl-ACP (n-C12:0ACP) + Diphosphate  (cytosol)
   Genes: ACD04432_1 or ACD05538_1

49. Acyl-[acyl-carrier-protein] synthetase  (n-C10:0), EC 6.2.1.20
   Acyl carrier protein + ATP + Decanoate (n-C10:0) => AMP + Decanoyl-ACP (n-C10:0ACP) + Diphosphate  (cytosol)
   Genes: ACD04432_1 or ACD05538_1

50. Fatty-acyl-ACP hydrolase, EC 3.1.2.21
   Decanoyl-ACP (n-C10:0ACP) + H2O => Acyl carrier protein + Decanoate (n-C10:0) + H+  (cytosol)

51. Acyl-[acyl-carrier-protein] synthetase  (n-C8:0), EC 6.2.1.
   Acyl carrier protein + ATP + Octanoate (n-C8:0) => AMP + Octanoyl-ACP (n-C8:0ACP) + Diphosphate  (cytosol)
   Genes: ACD04432_1 or ACD05538_1

52. Fatty-acyl-ACP hydrolase, EC 3.1.2.21
   H2O + Octanoyl-ACP (n-C8:0ACP) => Acyl carrier protein + H+ + Octanoate (n-C8:0)  (cytosol)

53. Enoyl-[acyl-carrier-protein] reductase (NADPH) (n-C16:1), EC 1.3.1.10
   H+ + Nicotinamide adenine dinucleotide phosphate - reduced + Trans-3-cis-9-palmitoleoyl-[acyl-carrier protein] => Cis-hexadec-9-enoyl-[acyl-carrier protein] (n-C16:1) + Nicotinamide adenine dinucleotide phosphate  (cytosol)
   Genes: ACD05462_1

54. Enoyl-[acyl-carrier-protein] reductase (NADPH) (n-C16:0), EC 1.3.1.10
   H+ + Nicotinamide adenine dinucleotide phosphate - reduced + Trans-Hexadec-2-enoyl-[acyl-carrier protein] => Nicotinamide adenine dinucleotide phosphate + Palmitoyl-ACP (n-C16:0ACP)  (cytosol)
   Genes: ACD05462_1

55. Enoyl-[acyl-carrier-protein] reductase (NADPH) (n-C14:0), EC 2.3.1.86
   H+ + Nicotinamide adenine dinucleotide phosphate - reduced + Trans-Tetradec-2-enoyl-[acyl-carrier protein] => Myristoyl-ACP (n-C14:0ACP) + Nicotinamide adenine dinucleotide phosphate  (cytosol)
   Genes: ACD05462_1

56. Enoyl-[acyl-carrier-protein] reductase (NADPH) (n-C12:0), EC 2.3.1.86
   H+ + Nicotinamide adenine dinucleotide phosphate - reduced + Trans-Dodec-2-enoyl-[acyl-carrier protein] => Dodecanoyl-ACP (n-C12:0ACP) + Nicotinamide adenine dinucleotide phosphate  (cytosol)
   Genes: ACD05462_1

57. Enoyl-[acyl-carrier-protein] reductase (NADPH) (n-C10:0), EC 2.3.1.86
   H+ + Nicotinamide adenine dinucleotide phosphate - reduced + Trans-Dec-2-enoyl-[acyl-carrier protein] => Decanoyl-ACP (n-C10:0ACP) + Nicotinamide adenine dinucleotide phosphate  (cytosol)
   Genes: ACD05462_1

58. Trans-2-decenoyl-ACP isomerase
   Trans-Dec-2-enoyl-[acyl-carrier protein] <=> Cis-dec-3-enoyl-[acyl-carrier protein] (n-C10:1)  (cytosol)

59. 3-oxoacyl-[acyl-carrier-protein] synthase (n-C12:1), EC 2.3.1.41
   Cis-dec-3-enoyl-[acyl-carrier protein] (n-C10:1) + H+ + Malonyl-[acyl-carrier protein] => 3-oxo-cis-dodec-5-enoyl-[acyl-carrier protein] + Acyl carrier protein + CO2  (cytosol)
   Genes: ACD04467_1 or ACD05151_1 or ACD05216_1

60. 3-oxoacyl-[acyl-carrier-protein] reductase (n-C12:1), EC 1.1.1.100
   3-oxo-cis-dodec-5-enoyl-[acyl-carrier protein] + H+ + Nicotinamide adenine dinucleotide phosphate - reduced => (R)-3-hydroxy-cis-dodec-5-enoyl-[acyl-carrier protein] + Nicotinamide adenine dinucleotide phosphate  (cytosol)
   Genes: ACD04822_1

61. 3-hydroxyacyl-[acyl-carrier-protein] dehydratase (n-C12:1), EC 4.2.1.61
   (R)-3-hydroxy-cis-dodec-5-enoyl-[acyl-carrier protein] => H2O + Trans-3-cis-5-dodecenoyl-[acyl-carrier protein]  (cytosol)

62. Enoyl-[acyl-carrier-protein] reductase (NADH) (n-C12:1), EC 1.3.1.9
   H+ + Nicotinamide adenine dinucleotide - reduced + Trans-3-cis-5-dodecenoyl-[acyl-carrier protein] => Cis-dodec-5-enoyl-[acyl-carrier protein] (n-C12:1) + Nicotinamide adenine dinucleotide  (cytosol)
   Genes: ACD05462_1

63. 3-oxoacyl-[acyl-carrier-protein] synthase (n-C14:1), EC 2.3.1.41
   Cis-dodec-5-enoyl-[acyl-carrier protein] (n-C12:1) + H+ + Malonyl-[acyl-carrier protein] => 3-oxo-cis-myristol-7-eoyl-[acyl-carrier protein] + Acyl carrier protein + CO2  (cytosol)
   Genes: ACD04467_1 or ACD05151_1 or ACD05216_1

64. 3-oxoacyl-[acyl-carrier-protein] reductase (n-C14:1), EC 1.1.1.100
   3-oxo-cis-myristol-7-eoyl-[acyl-carrier protein] + H+ + Nicotinamide adenine dinucleotide phosphate - reduced => (R)-3-hydroxy-cis-myristol-7-eoyl-[acyl-carrier protein] + Nicotinamide adenine dinucleotide phosphate  (cytosol)
   Genes: ACD04822_1

65. 3-hydroxyacyl-[acyl-carrier-protein] dehydratase (n-C14:1), EC 4.2.1.61
   (R)-3-hydroxy-cis-myristol-7-eoyl-[acyl-carrier protein] => H2O + Trans-3-cis-7-myristoleoyl-[acyl-carrier protein]  (cytosol)

66. Enoyl-[acyl-carrier-protein] reductase (NADH) (n-C14:1), EC 1.3.1.9
   H+ + Nicotinamide adenine dinucleotide - reduced + Trans-3-cis-7-myristoleoyl-[acyl-carrier protein] => Nicotinamide adenine dinucleotide + Cis-tetradec-7-enoyl-[acyl-carrier protein] (n-C14:1)  (cytosol)
   Genes: ACD05462_1

67. Enoyl-[acyl-carrier-protein] reductase (NADPH) (n-C14:1), EC 1.3.1.10
   H+ + Nicotinamide adenine dinucleotide phosphate - reduced + Trans-3-cis-7-myristoleoyl-[acyl-carrier protein] => Nicotinamide adenine dinucleotide phosphate + Cis-tetradec-7-enoyl-[acyl-carrier protein] (n-C14:1)  (cytosol)
   Genes: ACD05462_1

68. Enoyl-[acyl-carrier-protein] reductase (NADPH) (n-C12:1), EC 1.3.1.10
   H+ + Nicotinamide adenine dinucleotide phosphate - reduced + Trans-3-cis-5-dodecenoyl-[acyl-carrier protein] => Cis-dodec-5-enoyl-[acyl-carrier protein] (n-C12:1) + Nicotinamide adenine dinucleotide phosphate  (cytosol)
   Genes: ACD05462_1

69. Enoyl-[acyl-carrier-protein] reductase (NADPH) (n-C8:0), EC 2.3.1.86
   H+ + Nicotinamide adenine dinucleotide phosphate - reduced + Trans-Oct-2-enoyl-[acyl-carrier protein] => Nicotinamide adenine dinucleotide phosphate + Octanoyl-ACP (n-C8:0ACP)  (cytosol)
   Genes: ACD05462_1

70. Enoyl-[acyl-carrier-protein] reductase (NADPH) (n-C6:0), EC 2.3.1.86
   H+ + Nicotinamide adenine dinucleotide phosphate - reduced + Trans-Hex-2-enoyl-[acyl-carrier protein] => Hexanoyl-ACP (n-C6:0ACP) + Nicotinamide adenine dinucleotide phosphate  (cytosol)
   Genes: ACD05462_1

71. Enoyl-[acyl-carrier-protein] reductase (NADPH) (n-C4:0), EC 2.3.1.86
   But-2-enoyl-[acyl-carrier protein] + H+ + Nicotinamide adenine dinucleotide phosphate - reduced => Butyryl-ACP (n-C4:0ACP) + Nicotinamide adenine dinucleotide phosphate  (cytosol)
   Genes: ACD05462_1

72. D-alanine-D-alanine ligase (reversible), EC 6.3.2.4
   2 D-Alanine + ATP <=> ADP + D-Alanyl-D-alanine + H+ + Phosphate  (cytosol)
   Genes: ACD04498_1

73. UDP-N-acetylmuramoyl-L-alanyl-D-glutamyl-meso-2,6-diaminopimeloyl-D-alanyl-D-alanine synthetase, EC 6.3.2.10
   D-Alanyl-D-alanine + ATP + UDP-N-acetylmuramoyl-L-alanyl-D-gamma-glutamyl-meso-2,6-diaminopimelate => ADP + H+ + Phosphate + UDP-N-acetylmuramoyl-L-alanyl-D-glutamyl-meso-2,6-diaminopimeloyl-D-alanyl-D-alanine  (cytosol)
   Genes: ACD04491_1

74. Phospho-N-acetylmuramoyl-pentapeptide-transferase (meso-2,6-diaminopimelate), EC 2.7.8.13
   Undecaprenyl phosphate + UDP-N-acetylmuramoyl-L-alanyl-D-glutamyl-meso-2,6-diaminopimeloyl-D-alanyl-D-alanine => Undecaprenyl-diphospho-N-acetylmuramoyl-L-alanyl-D-glutamyl-meso-2,6-diaminopimeloyl-D-alanyl-D-alanine + UMP  (cytosol)
   Genes: ACD04492_1

75. UDP-N-acetylglucosamine-N-acetylmuramyl-(pentapeptide)pyrophosphoryl-undecaprenol N-acetylglucosamine transferase, EC 2.4.1.227
   UDP-N-acetyl-D-glucosamine + Undecaprenyl-diphospho-N-acetylmuramoyl-L-alanyl-D-glutamyl-meso-2,6-diaminopimeloyl-D-alanyl-D-alanine => H+ + Undecaprenyl-diphospho-N-acetylmuramoyl-(N-acetylglucosamine)-L-ala-D-glu-meso-2,6-diaminopimeloyl-D-ala-D-ala + UDP  (cytosol)
   Genes: ACD04496_1

76. PBP substrate translocator
   Undecaprenyl-diphospho-N-acetylmuramoyl-(N-acetylglucosamine)-L-ala-D-glu-meso-2,6-diaminopimeloyl-D-ala-D-ala [cytosol] <=> Undecaprenyl-diphospho-N-acetylmuramoyl-(N-acetylglucosamine)-L-ala-D-glu-meso-2,6-diaminopimeloyl-D-ala-D-ala [extracellular space]

77. Fatty-acid-CoA thioesterase (hexadecanoate), EC 3.1.2.22
   H2O + Palmitoyl-CoA (n-C16:0CoA) => Coenzyme A + H+ + Hexadecanoate (n-C16:0)  (cytosol)
   Genes: ACD04610_1

78. Fatty-acid-CoA ligase (tetradecanoate transport via vectoral Co-A coupling)
   ATP [cytosol] + Coenzyme A [cytosol] + H+ [periplasm] + Tetradecanoate (n-C14:0) [periplasm] => AMP [cytosol] + H+ [cytosol] + Diphosphate [cytosol] + Tetradecanoyl-CoA (n-C14:0CoA) [cytosol]

79. Fatty-acid-CoA thioesterase (tetradecanoate), EC 3.1.2.2
   H2O + Tetradecanoyl-CoA (n-C14:0CoA) => Coenzyme A + H+ + Tetradecanoate (n-C14:0)  (cytosol)
   Genes: ACD04610_1

80. Fatty-acid-CoA ligase (tetradecenoate transport via vectoral Co-A coupling)
   ATP [cytosol] + Coenzyme A [cytosol] + H+ [periplasm] + Tetradecenoate (n-C14:1) [periplasm] => AMP [cytosol] + H+ [cytosol] + Diphosphate [cytosol] + Tetradecenoyl-CoA (n-C14:1CoA) [cytosol]

81. Fatty-acid-CoA thioesterase (tetradecenoate)
   H2O + Tetradecenoyl-CoA (n-C14:1CoA) => Coenzyme A + H+ + Tetradecenoate (n-C14:1)  (cytosol)

82. Fatty-acid-CoA ligase (hexadecenoate transport via vectoral Co-A coupling)
   ATP [cytosol] + Coenzyme A [cytosol] + H+ [periplasm] + Hexadecenoate (n-C16:1) [periplasm] => AMP [cytosol] + H+ [cytosol] + Hexadecenoyl-CoA (n-C16:1CoA) [cytosol] + Diphosphate [cytosol]

83. Fatty-acid-CoA thioesterase (hexadecenoate)
   H2O + Hexadecenoyl-CoA (n-C16:1CoA) => Coenzyme A + H+ + Hexadecenoate (n-C16:1)  (cytosol)
   Genes: ACD04610_1

84. Fatty-acid-CoA ligase (octadecanoate transport via vectoral Co-A coupling)
   ATP [cytosol] + Coenzyme A [cytosol] + H+ [periplasm] + Octadecanoate (n-C18:0) [periplasm] => AMP [cytosol] + H+ [cytosol] + Diphosphate [cytosol] + Stearoyl-CoA (n-C18:0CoA) [cytosol]

85. Glucosamine-1-phosphate N-acetyltransferase, EC 2.3.1.157
   Acetyl-CoA + D-Glucosamine 1-phosphate => N-Acetyl-D-glucosamine 1-phosphate + Coenzyme A + H+  (cytosol)
   Genes: ACD04647_1

86. UDP-N-acetylglucosamine diphosphorylase, EC 2.7.7.23
   N-Acetyl-D-glucosamine 1-phosphate + H+ + UTP => Diphosphate + UDP-N-acetyl-D-glucosamine  (cytosol)
   Genes: ACD04647_1

87. UDP-N-acetylglucosamine 1-carboxyvinyltransferase, EC 2.5.1.7
   Phosphoenolpyruvate + UDP-N-acetyl-D-glucosamine => Phosphate + UDP-N-acetyl-3-O-(1-carboxyvinyl)-D-glucosamine  (cytosol)
   Genes: ACD05709_1

88. UDP-N-acetylenolpyruvoylglucosamine reductase, EC 1.3.1.98
   H+ + Nicotinamide adenine dinucleotide phosphate - reduced + UDP-N-acetyl-3-O-(1-carboxyvinyl)-D-glucosamine => Nicotinamide adenine dinucleotide phosphate + UDP-N-acetylmuramate  (cytosol)

89. UDP-N-acetylmuramoyl-L-alanine synthetase, EC 6.3.2.8
   L-Alanine + ATP + UDP-N-acetylmuramate => ADP + H+ + Phosphate + UDP-N-acetylmuramoyl-L-alanine  (cytosol)
   Genes: ACD04497_1

90. UDP-N-acetylmuramoyl-L-alanyl-D-glutamate synthetase, EC 6.3.2.9
   ATP + D-Glutamate + UDP-N-acetylmuramoyl-L-alanine => ADP + H+ + Phosphate + UDP-N-acetylmuramoyl-L-alanyl-D-glutamate  (cytosol)
   Genes: ACD04493_1

91. UDP-N-acetylmuramoyl-L-alanyl-D-glutamyl-meso-2,6-diaminopimelate synthetase, EC 6.3.2.13
   Meso-2,6-Diaminoheptanedioate + ATP + UDP-N-acetylmuramoyl-L-alanyl-D-glutamate => ADP + H+ + Phosphate + UDP-N-acetylmuramoyl-L-alanyl-D-gamma-glutamyl-meso-2,6-diaminopimelate  (cytosol)
   Genes: ACD04490_1

92. Alpha-D-glucose cytidylyltransferase, EC 2.7.7.33
   CTP + D-Glucose 1-phosphate + H+ <=> Diphosphate + CDP-glucose  (cytosol)

93. CDP glucose 4 6 dehydratase, EC 4.2.1.45
   CDP-glucose => H2O + CDP-4-dehydro-6-deoxy-D-glucose  (cytosol)

94. CDP 4 dehydro 6 deoxyglucose reductase
   H+ + Nicotinamide adenine dinucleotide - reduced + CDP-4-dehydro-6-deoxy-D-glucose => H2O + Nicotinamide adenine dinucleotide + CDP-4-dehydro-3-6-dideoxy-D-glucose  (cytosol)

95. CDP abequose synthase
   H+ + Nicotinamide adenine dinucleotide - reduced + CDP-4-dehydro-3-6-dideoxy-D-glucose => Nicotinamide adenine dinucleotide + CDP-abequose  (cytosol)

96. Glucose-1-phosphate thymidylyltransferase, EC 2.7.7.24
   DTTP + D-Glucose 1-phosphate + H+ => DTDPglucose + Diphosphate  (cytosol)
   Genes: ACD04052_1

97. DTDPglucose 4,6-dehydratase, EC 4.2.1.46
   DTDPglucose => DTDP-4-dehydro-6-deoxy-D-glucose + H2O  (cytosol)
   Genes: ACD04053_1 or ACD05001_1

98. DTDP-4-dehydrorhamnose 3,5-epimerase, EC 5.1.3.13
   DTDP-4-dehydro-6-deoxy-D-glucose => DTDP-4-dehydro-6-deoxy-L-mannose  (cytosol)

99. DTDP-4-dehydrorhamnose reductase, EC 1.1.1.133
   DTDP-4-dehydro-6-deoxy-L-mannose + H+ + Nicotinamide adenine dinucleotide phosphate - reduced => DTDP-L-rhamnose + Nicotinamide adenine dinucleotide phosphate  (cytosol)
   Genes: ACD05635_1

100. UTP-glucose-1-phosphate uridylyltransferase (irreversible), EC 2.7.7.9
   D-Glucose 1-phosphate + H+ + UTP => Diphosphate + UDPglucose  (cytosol)
   Genes: ACD05559_1

101. UDPglucose 6-dehydrogenase, EC 1.1.1.22
   H2O + 2 Nicotinamide adenine dinucleotide + UDPglucose => 3 H+ + 2 Nicotinamide adenine dinucleotide - reduced + UDP-D-glucuronate  (cytosol)
   Genes: ACD05257_1

102. O-antigen Acetyl-Transferase
   Acetyl-CoA + Undecaprenyl diphosphate galactose-rhamnose-mannose-abequose => Coenzyme A + Undecaprenyl diphosphate galactose-rhamnose-mannose-abequose-acetyl  (cytosol)

103. Phosphoglucosamine mutase, EC 5.4.2.10
   D-Glucosamine 1-phosphate <=> D-Glucosamine 6-phosphate  (cytosol)

104. Undecaprenyl-diphosphatase
   H2O + Undecaprenyl diphosphate => H+ + Phosphate + Undecaprenyl phosphate  (cytosol)
   Genes: ACD05704_1

105. Undecaprenyl phosphate 4-amino-4-deoxy L-arabinose synthase
   Undecaprenyl phosphate + Uridine 5''-diphospho-{beta}-4-deoxy-4-amino-L-arabinose => Undecaprenyl phosphate-4-amino-4-deoxy-L-arabinose + UDP  (cytosol)

106. Glutamine-fructose-6-phosphate transaminase, EC 2.6.1.16
   D-Fructose 6-phosphate + L-Glutamine => D-Glucosamine 6-phosphate + L-Glutamate  (cytosol)

107. Glutamate racemase, EC 5.1.1.3
   D-Glutamate <=> L-Glutamate  (cytosol)

108. GDP-mannose phyrophosphatase, EC 3.6.1.21
   GDP-D-mannose + H2O => GMP + 2 H+ + D-Mannose 1-phosphate  (cytosol)

109. Mannose-1-phosphate guanylyltransferase (GDP), EC 2.7.7.22
   GDP + H+ + D-Mannose 1-phosphate => GDP-D-mannose + Phosphate  (cytosol)
   Genes: ACD05017_1 or ACD05732_1